Beta oxidation of poly-unsaturated fatty acids (mitochondrial) in Homo sapiens
Subsystem of blankName (saracardoso/Metabolic_Models), a genome-scale metabolic model of Homo sapiens. It holds 22 reactions and 11 genes.

reaction | equation | compartment | EC | gene rule | PMID
MAR01174 | 3-oxo-10(R)-hydroxy-octadeca-(6E,8E,12Z)-trienoate + CoA → 8(R)-hydroxy-hexadeca-(4E,6E,10Z)-trienoate + acetyl-CoA | mitochondria | 2.3.1.16, 1.1.1.211 | HADHA and HADHB and ACAA2 | 11356170
MAR01175 | 8(R)-hydroxy-hexadeca-(4E,6E,10Z)-trienoate + O2 → 8(R)-hydroxy-hexadeca-(2E,4E,6E,10Z)-tetraenoate + H2O2 | mitochondria | 1.3.3.6 | ACOX3 or ACOX1 | 11356170
MAR01176 | 8(R)-hydroxy-hexadeca-(2E,4E,6E,10Z)-tetraenoate + H+ + NADPH → 8(R)-hydroxy-hexadeca-(2E,6E,10Z)-trienoate + NADP+ | mitochondria | 1.3.1.34 | DECR1 or DECR2 | 11356170
MAR01177 | 8(R)-hydroxy-hexadeca-(2E,6E,10Z)-trienoate + H2O → 3(S),8(R)-dihydroxy-(6E,10Z)-hexadecadienoate | mitochondria | 4.2.1.17 | HADHA and EHHADH and ECHS1 | 11356170
MAR01178 | 3(S),8(R)-dihydroxy-(6E,10Z)-hexadecadienoate + NAD+ → 3-oxo-8(R)-hydroxy-hexadeca-(6E,10Z)-dienoate + H+ + NADH | mitochondria | 1.1.1.35, 1.1.1.211 | HSD17B10 and HADHA and HADH | 11356170
MAR01179 | 3-oxo-8(R)-hydroxy-hexadeca-(6E,10Z)-dienoate + CoA → 6(R)-hydroxy-tetradeca-(4E,8Z)-dienoate + acetyl-CoA | mitochondria | 2.3.1.16, 1.1.1.211 | HADHA and HADHB and ACAA2 | 11356170
MAR01180 | 6(R)-hydroxy-tetradeca-(4E,8Z)-dienoate + O2 → 6(R)-hydroxy-tetradeca-(2E,4E,8Z)-trienoate + H2O2 | mitochondria | 1.3.3.6 | ACOX3 or ACOX1 | 11356170
MAR01181 | 6(R)-hydroxy-tetradeca-(2E,4E,8Z)-trienoate + H+ + NADPH ⇌ 6(R)-hydroxy-tetradeca-(2E,8Z)-dienoate + NADP+ | mitochondria | 1.3.1.34 | DECR1 or DECR2 | 11356170
MAR01182 | 6(R)-hydroxy-tetradeca-(2E,8Z)-dienoate + H2O → 3(S),6(R)-dihydroxy-tetradec-(8Z)-enoate | mitochondria | 4.2.1.17 | HADHA and EHHADH and ECHS1 | 11356170
MAR01183 | 3(S),6(R)-dihydroxy-tetradec-(8Z)-enoate + NAD+ → 3-oxo-6(R)-hydroxy-tetradec-8-cis-enoate + H+ + NADH | mitochondria | 1.1.1.35, 1.1.1.211 | HSD17B10 and HADHA and HADH | 11356170
MAR01184 | 3-oxo-6(R)-hydroxy-tetradec-8-cis-enoate + CoA → 4(R)-hydroxy-dodec-(6Z)-enoate + acetyl-CoA | mitochondria | 2.3.1.16, 1.1.1.211 | HADHA and HADHB and ACAA2 | 11356170
MAR01221 | 3-oxo-8(S)-hydroxy-hexadeca-(6E,10Z)-dienoate + CoA ⇌ 6(S)-hydroxy-tetradeca-(4E,8Z)-dienoate + acetyl-CoA | mitochondria | 2.3.1.16, 1.1.1.211 | HADHA and HADHB and ACAA2 | 11356170
MAR01223 | 6(S)-hydroxy-tetradeca-(4E,8Z)-dienoate + O2 → 6(S)-hydroxy-tetradeca-(2E,4E,8Z)-trienoate + H2O2 | mitochondria | 1.3.3.6 | ACOX3 or ACOX1 | 11356170
MAR01222 | 6(S)-hydroxy-tetradeca-(2E,4E,8Z)-trienoate + H+ + NADPH ⇌ 6(S)-hydroxy-tetradeca-(2E,8Z)-dienoate + NADP+ | mitochondria | 1.3.1.34 | DECR1 or DECR2 | 11356170
MAR01224 | 6(S)-hydroxy-tetradeca-(2E,8Z)-dienoate + H2O → 3(S),6(S)-dihydroxy-tetradec-(8Z)-enoate | mitochondria | 4.2.1.17 | HADHA and EHHADH and ECHS1 | 11356170
MAR01225 | 3(S),6(S)-dihydroxy-tetradec-(8Z)-enoate + NAD+ → 3-oxo-6(S)-hydroxy-tetradec-(8Z)-enoate + H+ + NADH | mitochondria | 1.1.1.35, 1.1.1.211 | HSD17B10 and HADHA and HADH | 11356170
MAR01226 | 3-oxo-6(S)-hydroxy-tetradec-(8Z)-enoate + CoA → 4(S)-hydroxy-dodec-(6Z)-enoate + acetyl-CoA | mitochondria | 2.3.1.16, 1.1.1.211 | HADHA and HADHB and ACAA2 | 11356170
MAR01216 | 3-oxo-10(S)-hydroxy-octadeca-(6E,8E,12Z)-trienoate + CoA → 8(S)-hydroxy-hexadeca-(4E,6E,10Z)-trienoate + acetyl-CoA | mitochondria | 2.3.1.16, 1.1.1.211 | HADHA and HADHB and ACAA2 | 11356170
MAR01217 | 8(S)-hydroxy-hexadeca-(4E,6E,10Z)-trienoate + O2 → 8(S)-hydroxy-hexadeca-(2E,4E,6E,10Z)-tetraenoate + H2O2 | mitochondria | 1.3.3.6 | ACOX3 or ACOX1 | 11356170
MAR01218 | 8(S)-hydroxy-hexadeca-(2E,4E,6E,10Z)-tetraenoate + H+ + NADPH → 8(S)-hydroxy-hexadeca-(2E,6E,10Z)-trienoate + NADP+ | mitochondria | 1.3.1.34 | DECR1 or DECR2 | 11356170
MAR01219 | 3(S),8(S)-dihydroxy-(6E,10Z)-hexadecadienoate ⇌ 8(S)-hydroxy-hexadeca-(2E,6E,10Z)-trienoate + H2O | mitochondria | 4.2.1.17 | HADHA and EHHADH and ECHS1 | 11356170
MAR01220 | 3(S),8(S)-dihydroxy-(6E,10Z)-hexadecadienoate + NAD+ ⇌ 3-oxo-8(S)-hydroxy-hexadeca-(6E,10Z)-dienoate + H+ + NADH | mitochondria | 1.1.1.35, 1.1.1.211 | HSD17B10 and HADHA and HADH | 11356170

Genes: HADHA, HADHB, ACAA2, ACOX3, ACOX1, DECR1, DECR2, EHHADH, ECHS1, HSD17B10, HADH